One subsystem of AGORA2 Escherichia coli O104 H4 str GOS1, a genome-scale metabolic model of Escherichia coli O104 H4 str GOS1, version 2.01: 28 reactions and 33 genes.

- chorismate + L-glutamine -> 4-amino-4-deoxychorismate + L-glutamate in the cytosol. 4-amino-4-deoxychorismate synthase (EC 2.6.1.85), encoded by 1038927.4.4313_21.peg or 1038927.4.5209_22.peg.
- 4-amino-4-deoxychorismate -> 4-Aminobenzoate + H+ + Pyruvate in the cytosol. 4-aminobenzoate synthase (EC 4.1.3.38), encoded by 1038927.4.3258.peg.
- 2-Amino-4-hydroxy-6-hydroxymethyl-7,8-dihydropteridine + 4-Aminobenzoate -> Dihydropteroate + H2O in the cytosol. dihydropteroate synthase (EC 2.5.1.15), encoded by (WP_000259027.1 or WP_000764731.1 or IQ3_RS0119890) or WP_000445231.1.
- ATP + Dihydropteroate + L-glutamate -> ADP + 7,8-Dihydrofolate + H+ + phosphate in the cytosol. dihydrofolate synthase (EC 6.3.2.12), encoded by 1038927.4.1396_11_19.peg.
- 7,8-Dihydrofolate + NADP+ <-> Folate + NADPH in the cytosol. dihydrofolate reductase (EC 1.5.1.3), encoded by IQ3_RS0109880 or (WP_000624375.1 or IQ3_RS0105360 or IQ3_RS0101840).
- 7,8-Dihydrofolate + H+ + NADPH <-> NADP+ + 5,6,7,8-Tetrahydrofolate in the cytosol. Dihydrofolate Reductase (EC 1.5.1.3), encoded by 1038927.4.1047_12.peg.
- 5-formyltetrahydrofolate(2-) + L-glutamate <-> H+ + N-Formyl-L-glutamate + 5,6,7,8-Tetrahydrofolate in the cytosol. 5-Formyltetrahydrofolate:L-glutamate N-formiminotransferase, encoded by IQ3_RS0122840 or WP_000004454.1.
- ATP + L-glutamate + 5,6,7,8-Tetrahydrofolate -> ADP + H+ + phosphate + Tetrahydrofolyl-[Glu](2) in the cytosol. TetrahydrofolateL-glutamate gamma-ligase (ADP-forming) (EC 6.3.2.17), encoded by 1038927.4.1396_11_19.peg.
- 5-Formiminotetrahydrofolate + L-glutamate <-> N-Formimidoyl-L-glutamate + H+ + 5,6,7,8-Tetrahydrofolate in the cytosol. Glutamate formiminotransferase (EC 2.1.2.5) @ Glutamate formyltransferase, encoded by IQ3_RS0122840 or WP_000004454.1.
- Glycine + NAD+ + 5,6,7,8-Tetrahydrofolate -> CO2 + 5,10-Methylenetetrahydrofolate + NADH + Ammonium in the cytosol. Glycine Cleavage System (EC 2.1.2.10), encoded by WP_001028614.1 or IQ3_RS0102775 or WP_000173474.1.
- 5-Methyltetrahydrofolate + NADP+ <-> 2 H+ + 5,10-Methylenetetrahydrofolate + NADPH in the cytosol. methylenetetrahydrofolate reductase NADPH2 (EC 1.5.1.20), encoded by WP_000007520.1 or IQ3_RS0126535.
- 5,10-Methylenetetrahydrofolate + NADP+ <-> 5,10-Methenyltetrahydrofolate + NADPH in the cytosol. Methylenetetrahydrofolate Dehydrogenase (NADP) (EC 1.5.1.5), encoded by IQ3_RS0117670 and IQ3_RS0117670.
- 5-formyltetrahydrofolate(2-) + H+ <-> H2O + 5,10-Methenyltetrahydrofolate in the cytosol. aminomethyltransferase, encoded by WP_000173474.1 or IQ3_RS0102775 or WP_001028614.1.
- H2O + 5,10-Methenyltetrahydrofolate <-> 10-Formyltetrahydrofolate + H+ in the cytosol. Methenyltetrahydrofolate Cyclohydrolase (EC 3.5.4.9), encoded by IQ3_RS0117670 and IQ3_RS0117670.
- 10-Formyltetrahydrofolate + ATP + 4 L-glutamate -> 10-formyltetrahydrofolate-[Glu](5) + ADP + 3 H2O + H+ + phosphate in the cytosol. Folylpolyglutamate Synthetase (10Fthf) (EC 6.3.2.17), encoded by IQ3_RS0107055 and IQ3_RS0107055.
- N2-Formyl-N1-(5-phospho-D-ribosyl)glycinamide + 2 H+ + 5,6,7,8-Tetrahydrofolate <-> N1-(5-Phospho-D-ribosyl)glycinamide + H2O + 5,10-Methenyltetrahydrofolate in the cytosol. rxn03005, encoded by WP_000173474.1 or IQ3_RS0102775 or WP_001028614.1.
- 2-Amino-4-hydroxy-6-hydroxymethyl-7,8-dihydropteridine diphosphate + 4-Aminobenzoate -> Dihydropteroate + Diphosphate in the cytosol. dihydropteroate synthase (EC 2.5.1.15), encoded by 1038927.4.3969.peg.
- 7,8-dihydroneopterin 3-triphosphate(4-) + 3 H2O -> Dihydroneopterin + 2 H+ + 3 phosphate in the cytosol. alkaline phosphatase (Dihydroneopterin) (EC 3.1.3.1), encoded by WP_001351506.1 or IQ3_RS0118400.
- Dihydroneopterin -> 2-Amino-4-hydroxy-6-hydroxymethyl-7,8-dihydropteridine + glycolaldehyde in the cytosol. dihydroneopterin aldolase (EC 4.1.2.25), encoded by 1038927.4.1853_7.peg.
- 2-Amino-4-hydroxy-6-hydroxymethyl-7,8-dihydropteridine + ATP -> 2-Amino-4-hydroxy-6-hydroxymethyl-7,8-dihydropteridine diphosphate + AMP + H+ in the cytosol. 2-amino-4-hydroxy-6-hydroxymethyldihydropteridine diphosphokinase (EC 2.7.6.3), encoded by 1038927.4.2836.peg.
- meso-2,6-Diaminoheptanedioate + H2O + NADP+ <-> H+ + L-2-Amino-6-oxopimelate + NADPH + Ammonium in the cytosol. Meso-diaminopimelate D-dehydrogenase (EC 1.4.1.16), encoded by 1038927.4.2702.peg.
- 7,8-dihydroneopterin 3-triphosphate(4-) + H2O -> Dihydroneopterin monophosphate + H+ + Diphosphate in the cytosol. Dihydroneopterin triphosphate pyrophosphatase (EC 3.6.1.-), no gene assigned.
- Dihydroneopterin monophosphate + H2O -> Dihydroneopterin + phosphate in the cytosol. Dihydroneopterin monophosphate dephosphorylase (EC 3.6.1.-), no gene assigned.
- 5-formyltetrahydrofolate(2-) + ATP -> ADP + 5,10-Methenyltetrahydrofolate + phosphate in the cytosol. 5-Formethyltetrahydrofolate Cyclo-Ligase (EC 6.3.3.2), encoded by IQ3_RS0108650 or WP_000192748.1.
- GTP + H2O -> Formamidopyrimidine nucleoside triphosphate in the cytosol. GTP 7, 8-8, 9-Dihydrolase (EC 3.5.4.16), encoded by IQ3_RS0107710 or (WP_001065695.1 or IQ3_RS0105185).
- Formamidopyrimidine nucleoside triphosphate + H2O -> 2,5-Diaminopyrimidine nucleoside triphosphate + Formate + H+ in the cytosol. Formamidopyrimidine Nucleoside Triphosphate 7, 8-8, 9-Dihydrolase (EC 3.5.4.16), encoded by IQ3_RS0107710 or (WP_001065695.1 or IQ3_RS0105185).
- 2,5-Diaminopyrimidine nucleoside triphosphate -> 2,5-Diamino-6-(5-triphosphoryl-3,4-trihydroxy-2-oxopentyl)- amino-4-oxopyrimidine in the cytosol. GTP 7, 8-8, 9-Dihydrolase (EC 3.5.4.16), encoded by IQ3_RS0107710 or (IQ3_RS0105185 or WP_001065695.1).
- 7,8-dihydroneopterin 3-triphosphate(4-) + H2O -> 2,5-Diamino-6-(5-triphosphoryl-3,4-trihydroxy-2-oxopentyl)- amino-4-oxopyrimidine in the cytosol. 2-Amino-4-Hydroxy-6- (Erythro-1, 2, 3-Trihydroxypropyl) Dihydropteridine Triphosphate 7, 8-8, 9-Dihydrolase (EC 3.5.4.16), encoded by IQ3_RS0107710 or (IQ3_RS0105185 or WP_001065695.1).

Genes: IQ3_RS0122840, WP_000004454.1, 1038927.4.3258.peg, 1038927.4.4313_21.peg, 1038927.4.5209_22.peg, WP_001351506.1, IQ3_RS0118400, 1038927.4.2702.peg, IQ3_RS0109880, WP_000624375.1, IQ3_RS0105360, IQ3_RS0101840, 1038927.4.1047_12.peg, 1038927.4.1396_11_19.peg, 1038927.4.1853_7.peg, WP_000259027.1, WP_000764731.1, IQ3_RS0119890, WP_000445231.1, 1038927.4.3969.peg, WP_000173474.1, IQ3_RS0102775, WP_001028614.1, IQ3_RS0107055, IQ3_RS0108650, WP_000192748.1, 1038927.4.2836.peg, WP_000007520.1, IQ3_RS0126535, IQ3_RS0117670, IQ3_RS0107710, WP_001065695.1, IQ3_RS0105185

Subsystem: Folate metabolism